Anaplerotic Reactions in an organism or community that the file does not name
Subsystem of SRR9205979.asm1 (Gibbons-Lab/2021_microbiome_course_data), a genome-scale metabolic model of an organism or community that the file does not name. It holds 5 reactions and 5 genes.
The model file names no subsystems; reactions are grouped by the subsystem or pathway that their identifiers have in BiGG, VMH, KEGG or MetaCyc, so a group may be only a fragment of its pathway.

1. Malic enzyme (NAD) (ME1), EC 1.1.1.38, 1.1.1.39
   L-Malate + NAD+ → CO2 + NADH + Pyruvate  (cytosol)
   Genes: k141_54_89
   Rhea 12653, 12654; KEGG R00214; MetaNetX MNXR101446

2. Malic enzyme (NADP) (ME2), EC 1.1.1.40
   L-Malate + NADP+ → CO2 + NADPH + Pyruvate  (cytosol)
   Genes: k141_54_89
   Rhea 18253, 18254; KEGG R00216; MetaNetX MNXR101443

3. Inorganic diphosphatase (PPA), EC 3.6.1.1
   H2O + Diphosphate → H+ + 2 Phosphate  (cytosol)
   Genes: k141_41_46 or k141_55_190 or k141_57_63
   Rhea 24576, 24577; KEGG R00004; MetaNetX MNXR100808

4. Inorganic triphosphatase (PPA2), EC 3.6.1.25
   H2O + Inorganic triphosphate → H+ + Phosphate + Diphosphate  (cytosol)
   Genes: k141_57_63
   Rhea 14157, 14158; KEGG R00138; MetaNetX MNXR103069

5. Phosphoenolpyruvate carboxykinase (PPCK), EC 4.1.1.49
   ATP + Oxaloacetate → ADP + CO2 + Phosphoenolpyruvate  (cytosol)
   Genes: k141_51_74
   Rhea 18617, 18618; KEGG R00341; MetaNetX MNXR103099